SRR9274984.asm1 (Gibbons-Lab/2021_microbiome_course_data): Transport, ABC system
Organism: an organism or community that the file does not name
6 reactions and 9 genes.
The model file names no subsystems; reactions are grouped by the subsystem or pathway that their identifiers have in BiGG, VMH, KEGG or MetaCyc, so a group may be only a fragment of its pathway.

reaction | equation | compartment | EC | gene rule | PMID
4ABUTabcpp: GABA transport via ABC system  periplasm | 4-Aminobutanoate [periplasm] + ATP [cytosol] + H2O [cytosol] => 4-Aminobutanoate [cytosol] + ADP [cytosol] + H+ [cytosol] + Phosphate [cytosol] | several | - | k141_75_67 | -
ALAGLUabcpp: L Alaninylglutamate  LalaLglu  transport via ABC system  periplasm | L-alanine-L-glutamate [periplasm] + ATP [cytosol] + H2O [cytosol] => L-alanine-L-glutamate [cytosol] + ADP [cytosol] + H+ [cytosol] + Phosphate [cytosol] | several | - | (k141_43_23 and k141_43_64 and k141_90_131) or (k141_43_23 and k141_43_64 and k141_90_127 and k141_90_131) | -
BLAMDabcpp: Beta alanyl L alanine transport via ABC system  periplasm | ATP [cytosol] + Beta Alaninamide [periplasm] + H2O [cytosol] => ADP [cytosol] + Beta Alaninamide [cytosol] + H+ [cytosol] + Phosphate [cytosol] | several | - | (k141_43_23 and k141_43_64 and k141_90_131) or (k141_43_23 and k141_43_64 and k141_90_127 and k141_90_131) | -
PACALtabcpp: Phenylacetaldehyde transport via ABC system  periplasm | ATP [cytosol] + H2O [cytosol] + Phenylacetaldehyde [periplasm] => ADP [cytosol] + H+ [cytosol] + Phenylacetaldehyde [cytosol] + Phosphate [cytosol] | several | - | k141_7_41 | -
PEAtabcpp: Phenyl ethylamine transport via ABC system  periplasm | ATP [cytosol] + H2O [cytosol] + Phenethylamine [periplasm] => ADP [cytosol] + H+ [cytosol] + Phenethylamine [cytosol] + Phosphate [cytosol] | several | - | k141_7_41 | -
UREAabcpp: Urea transport via ABC system (periplasm) | ATP [cytosol] + H2O [cytosol] + Urea [periplasm] => ADP [cytosol] + H+ [cytosol] + Phosphate [cytosol] + Urea [cytosol] | several | - | k141_92_75 and k141_92_76 and k141_92_78 | -